One subsystem of EMBL GEMs Schlesneria paludicola DSM 18645, a genome-scale metabolic model of Schlesneria paludicola DSM 18645: 9 reactions and 15 genes.
The model file names no subsystems; reactions are grouped by the subsystem or pathway that their identifiers have in BiGG, VMH, KEGG or MetaCyc, so a group may be only a fragment of its pathway.

1. Cytochrome oxidase bd (menaquinol-8: 2 protons) (periplasm)
   2 H+ [cytosol] + Menaquinol 8 [cytosol] + 0.5 O2 [cytosol] → H2O [cytosol] + Menaquinone 8 [cytosol] + 2 H+ [periplasm]
   Genes: WP_010581980.1 and WP_010581981.1 and WP_029246767.1

2. Glucose dehydrogenase (ubiquinone-8 as acceptor) (periplasm)
   Ubiquinone-8 [cytosol] + D-Glucose [periplasm] + H2O [periplasm] → Ubiquinol-8 [cytosol] + D-Gluconate [periplasm] + H+ [periplasm]
   Genes: WP_010582444.1 or WP_010584944.1

3. NADH dehydrogenase (ubiquinone-8 )
   H+ + NADH + Ubiquinone-8 → NAD+ + Ubiquinol-8  (cytosol)
   Genes: WP_010587243.1

4. NADPH Quinone Reductase (Ubiquinone-8)
   H+ + NADPH + Ubiquinone-8 → NADP+ + Ubiquinol-8  (cytosol)
   Genes: WP_010581851.1

5. NAD transhydrogenase, EC 1.6.1.3
   NAD+ + NADPH → NADH + NADP+  (cytosol)
   Genes: WP_010586920.1 or WP_010587786.1

6. Pyruvate oxidase
   H2O + Pyruvate + Ubiquinone-8 → Acetate + CO2 + Ubiquinol-8  (cytosol)
   Genes: WP_010586121.1

7. QRr
   H+ + NADPH + Ubiquinone → NADP+ + Ubiquinol  (cytosol)
   Genes: WP_010581889.1

8. Trimethylamine N-oxide reductase (demethylmenaquinol 8)
   2-Demethylmenaquinol 8 [cytosol] + H+ [extracellular space] + Trimethylamine N-oxide [extracellular space] → 2-Demethylmenaquinone 8 [cytosol] + H2O [extracellular space] + Trimethylamine [extracellular space]

9. Thioredoxin reductase (NADPH), EC 1.8.1.9
   H+ + NADPH + Oxidized thioredoxin → NADP+ + Reduced thioredoxin  (cytosol)
   Genes: WP_010583227.1 or WP_010586496.1 or WP_010587428.1 or WP_010588452.1 or (WP_010583227.1 and WP_010588452.1)

Subsystem: Oxidative Phosphorylation